The Consensus Genome-Scale Metabolic Model of Yeast (hongzhonglu/digital_cell_course): Glyoxylate and dicarboxylate metabolism
Organism: Saccharomyces cerevisiae S288C
9 reactions and 5 genes.

- 2 hydrogen peroxide → 2 H2O + oxygen in the cytoplasm. catalase (EC 1.11.1.6), encoded by CTT1 [YGR088W]. PMID 3536508. KEGG ID curated (PR #220)
- formate + NAD → CO2 + NADH in the cytoplasm. formate dehydrogenase (EC 1.2.1.2), encoded by FDH1 [YOR388C].
- isocitrate → glyoxylate + succinate in the cytoplasm. isocitrate lyase (EC 4.1.3.1, 4.1.3.30), encoded by ICL1 [YER065C].
- NAD + glycolate ⇌ glyoxylate + H+ + NADH in the cytoplasm. Glycolate:NAD+ oxidoreductase (EC 1.1.1.26), encoded by GOR1 [YNL274C]. added after new annotation (PR #142)
- 3-oxalomalate(3-) ⇌ glyoxylate + oxaloacetate in the cytoplasm. 3-oxalomalate glyoxylate-lyase (oxaloacetate-forming) (EC 4.1.3.13), no gene assigned. added after the Biolog update (PR #149); rhea:22032;3-oxalomalate(3-)_C Source
- CoA + H+ + 2-hydroxyglutarate ⇌ glyoxylate + H2O + propionyl-CoA in the cytoplasm. seed:rxn00681, no gene assigned. metabolites observed in metabolomics data (PR #156) | model.S(400,3932) curated (PR #222) | model.S(601,3932) curated (PR #222) | model.S(610,3932) curated (PR #222)
- glyoxylate + H2O + propionyl-CoA → CoA + H+ + (2R,3S)-3-methylmalate in the cytoplasm. malate/beta-methylmalate synthase (EC 2.3.3.-), no gene assigned. metabolites observed in metabolomics data (PR #156)
- ATP + CoA + Oxalate ⇌ AMP + diphosphate + Oxalyl-CoA in the peroxisome. oxalate:CoA ligase (AMP-forming) (EC 6.-.-.-), encoded by PCS60 [YBR222C]. added after new annotation (PR #142)
- H2O + 2-phosphoglycolate → phosphate + glycolate in the cytoplasm. 2-phosphoglycolate phosphohydrolase (EC 3.1.3.18), no gene assigned. added after the Biolog update (PR #149); rhea:14369;2-phosphoglycolate_P Source